LF_bin_16_pep (JianfengLiu1/Biohydrogen_GEMs_iMeta): Glutamate metabolism
Organism: an organism or community that the file does not name
3 reactions and 2 genes.
The model file names no subsystems; reactions are grouped by the subsystem or pathway that their identifiers have in BiGG, VMH, KEGG or MetaCyc, so a group may be only a fragment of its pathway.

1. Glutamate dehydrogenase  NAD (GLUDxi), EC 1.4.1.2, 1.4.1.3, 1.4.1.4
   L-Glutamate + H2O + Nicotinamide adenine dinucleotide <=> 2-Oxoglutarate + H+ + Nicotinamide adenine dinucleotide - reduced + Ammonium  (cytosol)
   Genes: LF_bin_16_GM001172

2. Glutaminase (GLUN), EC 1.4.1.13, 1.4.7.1, 3.5.1.2, 3.5.1.38, 4.3.3.6, 6.3.4.2, 6.3.5.2, 6.3.5.4, 6.3.5.5
   L-Glutamine + H2O => L-Glutamate + Ammonium  (cytosol)
   Genes: LF_bin_16_GM000259

3. Glutamine synthetase (GLNS), EC 6.3.1.2
   ATP + L-Glutamate + Ammonium => ADP + L-Glutamine + H+ + Phosphate  (cytosol)

Genes: LF_bin_16_GM001172, LF_bin_16_GM000259